One subsystem of AGORA2 Escherichia coli Xuzhou21, a genome-scale metabolic model of Escherichia coli Xuzhou21, version 2.01: 23 reactions and 17 genes.

reaction | equation | compartment | EC | gene rule | PMID
Carbamoyl-Phosphate Synthase (Glutamine-Hydrolysing) | 2 ATP + L-glutamine + H2O + Bicarbonate → 2 ADP + Carbamoyl phosphate + L-glutamate + 2 H+ + phosphate | cytosol | 6.3.5.5 | 741093.3.30_4.peg or 741093.3.31_1.peg | -
aspartate carbamoyltransferase | L-aspartate + Carbamoyl phosphate → N-Carbamoyl-L-aspartate + H+ + phosphate | cytosol | 2.1.3.2 | 741093.3.5260_5.peg | -
Dihydroorotase | (S)-dihydroorotate + H2O ⇌ N-Carbamoyl-L-aspartate + H+ | cytosol | 3.5.2.3 | 741093.3.1469_6.peg | -
CTP Synthase (Glutamine) | ATP + L-glutamine + H2O + UTP → ADP + CTP + L-glutamate + 2 H+ + phosphate | cytosol | 6.3.4.2 | 741093.3.3651_19.peg | -
dihydoorotic acid dehydrogenase (quinone8) | (S)-dihydroorotate + Ubiquinone-8 → Orotate + Ubiquinol-8 | cytosol | 1.3.5.2 | 741093.3.1058_12.peg | -
Orotidine-5-phosphate pyrophosphate phosphoribosyltransferase | Orotate + 5-Phospho-alpha-D-ribose 1-diphosphate → Orotidine 5-phosphate + Diphosphate | cytosol | 2.4.2.10 | 741093.3.4584_13.peg | -
Orotidine-5-Phosphate Decarboxylase | H+ + Orotidine 5-phosphate → CO2 + UMP | cytosol | 4.1.1.23 | 741093.3.1881_14.peg | -
dihydroorotic acid (menaquinone-8) | (S)-dihydroorotate + Menaquinone 8 → Menaquinol 8 + Orotate | cytosol | 1.3.5.2 | 741093.3.1058_12.peg | -
Uridine Kinase (ATP:Uridine) | ATP + Uridine → ADP + H+ + UMP | cytosol | 2.7.1.213, 2.7.1.48 | CDCO157_RS14390 | -
cytidine kinase (dCTP:Cytidine) | Cytidine + dCTP → CMP + dCDP + H+ | cytosol | 2.7.1.48 | CDCO157_RS14390 | -
cytidine kinase (dUTP:Cytidine) | Cytidine + dUTP → CMP + dUDP + H+ | cytosol | 2.7.1.48 | CDCO157_RS14390 | -
cytidine kinase (dATP:Cytidine) | Cytidine + dATP → CMP + dADP + H+ | cytosol | 2.7.1.48 | CDCO157_RS14390 | -
cytidine kinase (dGTP:Cytidine) | Cytidine + dGTP → CMP + dGDP + H+ | cytosol | 2.7.1.48 | CDCO157_RS14390 | -
cytidine kinase (dTTP:Cytidine) | Cytidine + dTTP → CMP + dTDP + H+ | cytosol | 2.7.1.48 | CDCO157_RS14390 | -
uridine kinase (GTP:Uridine) | GTP + Uridine → GDP + H+ + UMP | cytosol | 2.7.1.48 | CDCO157_RS14390 | -
uridine kinase (ITP:Uridine) | ITP(3-) + Uridine → H+ + IDP(3-) + UMP | cytosol | 2.7.1.48 | CDCO157_RS14390 | -
uridine kinase (UTP:Uridine) | Uridine + UTP → H+ + UDP + UMP | cytosol | 2.7.1.48 | CDCO157_RS14390 | -
uridine kinase (dCTP:Uridine) | dCTP + Uridine → dCDP + H+ + UMP | cytosol | 2.7.1.48 | CDCO157_RS14390 | -
uridine kinase (dUTP:Uridine) | dUTP + Uridine → dUDP + H+ + UMP | cytosol | 2.7.1.48 | CDCO157_RS14390 | -
uridine kinase (dATP:Uridine) | dATP + Uridine → dADP + H+ + UMP | cytosol | 2.7.1.48 | CDCO157_RS14390 | -
uridine kinase (dGTP:Uridine) | dGTP + Uridine → dGDP + H+ + UMP | cytosol | 2.7.1.48 | CDCO157_RS14390 | -
uridine kinase (dTTP:Uridine) | dTTP + Uridine → dTDP + H+ + UMP | cytosol | 2.7.1.48 | CDCO157_RS14390 | -
yUMP synthetase | alpha-D-Ribose 5-phosphate + uracil ⇌ H2O + Pseudouridine 5-phosphate | cytosol | 4.2.1.70 | (CDCO157_RS16090 and CDCO157_RS20575) or (CDCO157_RS09480 and CDCO157_RS17460 and CDCO157_RS15420 and CDCO157_RS00315 and CDCO157_RS08310 and CDCO157_RS07585) | -

Genes: 741093.3.5260_5.peg, 741093.3.30_4.peg, 741093.3.31_1.peg, 741093.3.3651_19.peg, 741093.3.1058_12.peg, 741093.3.1469_6.peg, 741093.3.1881_14.peg, 741093.3.4584_13.peg, CDCO157_RS14390, CDCO157_RS16090, CDCO157_RS20575, CDCO157_RS09480, CDCO157_RS17460, CDCO157_RS15420, CDCO157_RS00315, CDCO157_RS08310, CDCO157_RS07585

Subsystem: Pyrimidine synthesis